bacilysin biosynthesis in Phocaeicola dorei DSM 17855
Subsystem of Generated by homology with MetaCyc database (JunGeng/Microbiota-D3), a genome-scale metabolic model of Phocaeicola dorei DSM 17855. It holds 3 reactions and 3 genes.

1. chorismate mutase, EC 5.4.99.5
   chorismate <=> prephenate  (system)
   Genes: GKD17_RS04025 [WP_007836786.1]
   Rhea 13900; KEGG R01715

2. 3-[(2S,5R)-5-hydroxy-7-oxabicyclo[4.1.0]heptan-2-yl]-2-oxopropanoate aminotransferase
   3-[(2S,5R)-5-hydroxy-7-oxabicyclo[4.1.0]heptan-2-yl]-2-oxopropanoate + L-phenylalanine <=> L-dihydroanticapsin + 3-phenyl-2-oxopropanoate  (system)
   Genes: GKD17_RS04020 [WP_007836779.1]
   Evidence: PMID 20052993

3. dihydroanticapsin dehydrogenase, EC 1.1.1.385
   L-dihydroanticapsin + NAD+ => L-anticapsin + NADH + H+  (system)
   Genes: GKD17_RS13730 [WP_007833315.1]
   Rhea 44629

Genes: GKD17_RS04025, GKD17_RS13730, GKD17_RS04020